One subsystem of 155615.5 (emmamglass/PATHGENN), a genome-scale metabolic model of Fusobacterium nucleatum: 7 reactions and 9 genes.
The model file names no subsystems; reactions are grouped by the subsystem or pathway that their identifiers have in BiGG, VMH, KEGG or MetaCyc, so a group may be only a fragment of its pathway.
Gene identifiers with a prefix, such as fnc:HMPREF0946_00615, appear to be sequence matches in KEGG and can belong to other species.

reaction | equation | compartment | EC | gene rule | PMID
2-Hydroxybutyrate:NAD+ oxidoreductase | 2-Hydroxybutyrate + NAD <-> 2-Oxobutyrate + NADH + H+ | cytosol | 1.1.1.27 | fnc:HMPREF0946_00615 | -
2-Oxobutanoate formate lyase | CoA + 2-Oxobutyrate <-> Formate + Propionyl-CoA | cytosol | 2.3.1.-, 2.3.1.54 | fnc:HMPREF0946_01047 | -
PTAALT-RXN | Propionyl-CoA + Phosphate <-> Propionyl phosphate + CoA | cytosol | 2.3.1.-, 2.3.1.222, 2.3.1.8 | fnc:HMPREF0946_00618 | -
ATP:propanoate phosphotransferase | Propionate + ATP <-> ADP + Propionyl phosphate | cytosol | 2.7.2.1, 2.7.2.15 | fnc:HMPREF0946_00617 | -
Propane-1,3-diol:NAD+ 1-oxidoreductase | Propanal + NADH + H+ <-> Optal + NAD | cytosol | 1.1.1.1, 1.1.1.202 | fpei:C4N17_07375 | -
Acetoacetyl-CoA:acetate CoA-transferase | Acetate + Acetoacetyl-CoA <-> Acetyl-CoA + Acetoacetate | cytosol | 2.8.3.-, 2.8.3.8 | fnc:HMPREF0946_01604 or fnc:HMPREF0946_01605 | -
Lactoyl-CoA hydro-lyase | Lactoyl-CoA <-> Acrylyl-CoA + H2O | cytosol | 4.2.1.54 | cbn:CbC4_1682 or dmi:Desmer_1800 | -

Subsystem: Propanoate metabolism